One subsystem of blankName (saracardoso/Metabolic_Models), a genome-scale metabolic model of Homo sapiens: 17 reactions and 14 genes.

- (13Z)-eicosenoyl-CoA + FAD -> FADH2 + trans,cis-2,13-eicosadienoyl-CoA in the mitochondria. MAR03240 (EC 1.3.8.7, 1.3.8.8, 1.3.8.9, 1.3.99.-), encoded by ACADVL or ACADL or ACADM or ACAD9.
- H2O + trans,cis-2,13-eicosadienoyl-CoA -> 3(S)-hydroxy-13-cis-eicosenoyl-CoA in the mitochondria. MAR03241 (EC 4.2.1.17), encoded by HADHA and EHHADH and ECHS1.
- 3(S)-hydroxy-13-cis-eicosenoyl-CoA + NAD+ -> 3-oxo-13-cis-eicosenoyl-CoA + H+ + NADH in the mitochondria. MAR03242 (EC 1.1.1.35, 1.1.1.211), encoded by HSD17B10 and HADHA and HADH.
- 3-oxo-13-cis-eicosenoyl-CoA + CoA -> acetyl-CoA + cis-vaccenoyl-CoA in the mitochondria. MAR03243 (EC 2.3.1.16, 1.1.1.211), encoded by HADHA and HADHB and ACAA2.
- cis-vaccenoyl-CoA + FAD -> FADH2 + trans,cis-octadeca-2,11-dienoyl-CoA in the mitochondria. MAR03244 (EC 1.3.8.7, 1.3.8.8, 1.3.8.9, 1.3.99.-), encoded by ACADVL or ACADL or ACADM or ACAD9.
- H2O + trans,cis-octadeca-2,11-dienoyl-CoA -> (S)-3-hydroxy-11-cis-octadecenoyl-CoA in the mitochondria. MAR03245 (EC 4.2.1.17), encoded by HADHA and EHHADH and ECHS1.
- (S)-3-hydroxy-11-cis-octadecenoyl-CoA + NAD+ -> 3-oxo-11-cis-octadecenoyl-CoA + H+ + NADH in the mitochondria. MAR03246 (EC 1.1.1.35, 1.1.1.211), encoded by HSD17B10 and HADHA and HADH.
- 3-oxo-11-cis-octadecenoyl-CoA + CoA -> acetyl-CoA + palmitoleoyl-CoA in the mitochondria. MAR03247 (EC 2.3.1.16, 1.1.1.211), encoded by HADHA and HADHB and ACAA2.
- FAD + palmitoleoyl-CoA -> FADH2 + trans,cis-hexadeca-2,9-dienoyl-CoA in the mitochondria. MAR03250 (EC 1.3.8.7, 1.3.8.8, 1.3.8.9, 1.3.99.-), encoded by ACADVL or ACADL or ACADM or ACAD9. PMID 1047780, 8973539, 11135616.
- H2O + trans,cis-hexadeca-2,9-dienoyl-CoA -> (S)-3-hydroxypalmitoleoyl-CoA in the mitochondria. MAR03252 (EC 4.2.1.17), encoded by HADHA and EHHADH and ECHS1. PMID 9920399, 10407780, 9568246, 7923814.
- (S)-3-hydroxypalmitoleoyl-CoA + NAD+ -> 3-oxopalmitoleoyl-CoA + H+ + NADH in the mitochondria. MAR03254 (EC 1.1.1.35, 1.1.1.211), encoded by HSD17B10 and HADHA and HADH. PMID 7923814, 8319713, 11427448, 9920399.
- 3-oxopalmitoleoyl-CoA + CoA -> (7Z)-tetradecenoyl-CoA + acetyl-CoA in the mitochondria. MAR03256 (EC 2.3.1.16, 1.1.1.211), encoded by HADHA and HADHB and ACAA2. PMID 7923814, 9920399, 9568246.
- (7Z)-tetradecenoyl-CoA + FAD -> FADH2 + trans,cis-myristo-2,7-dienoyl-CoA in the mitochondria. MAR03258 (EC 1.3.8.7, 1.3.8.8, 1.3.8.9, 1.3.99.-), encoded by ACADVL or ACADL or ACADM or ACAD9. PMID 1047780, 8973539, 11135616.
- H2O + trans,cis-myristo-2,7-dienoyl-CoA -> cis-(3S)-hydroxytetradec-7-enoyl-CoA in the mitochondria. MAR03260 (EC 4.2.1.17), encoded by HADHA and EHHADH and ECHS1. PMID 9568246, 7923814, 9920399, 10407780.
- cis-(3S)-hydroxytetradec-7-enoyl-CoA + NAD+ -> 3-oxomyrist-7-enoyl-CoA + H+ + NADH in the mitochondria. MAR03262 (EC 1.1.1.35, 1.1.1.211), encoded by HSD17B10 and HADHA and HADH. PMID 8319713, 11427448, 9920399, 7923814.
- 3-oxomyrist-7-enoyl-CoA + CoA -> (5Z)-dodecenoyl-CoA + acetyl-CoA in the mitochondria. MAR03264 (EC 2.3.1.16, 1.1.1.211), encoded by HADHA and HADHB and ACAA2. PMID 9920399, 9568246, 7923814.
- (2E)-dodecenoyl-CoA <-> (5Z)-dodecenoyl-CoA in the mitochondria. MAR03272 (EC 5.3.3.8, 5.3.3.-), encoded by ECH1 or ECI1 or ECI2. PMID 8486162. KEGG R04100; MetaNetX MNXR108657, MNXR97183.

Genes: ACADVL, ACADL, ACADM, ACAD9, HADHA, EHHADH, ECHS1, HSD17B10, HADH, HADHB, ACAA2, ECH1, ECI1, ECI2

Subsystem: Beta oxidation of unsaturated fatty acids (n-7) (mitochondrial)